Reactions with no subsystem in Vulgatibacter incomptus (part 1 of 2)
Subsystem of KBase model GCF_001263175.1, a genome-scale metabolic model of Vulgatibacter incomptus. It holds 208 reactions and 199 genes.

1. FACOAL160(ISO) (rxn05250_c0), EC 6.2.1.3
   ATP + CoA + fa6 → PPi + AMP + fa6coa  (cytosol)
   Genes: AKJ08_RS09325 and AKJ08_RS12920 and AKJ08_RS17655 and AKJ08_RS01190 and AKJ08_RS08735 and AKJ08_RS04170 and AKJ08_RS17650

2. isohexadecanoyl-1-acylglycerol-3-phosphate O-acyltransferase (rxn10219_c0), EC 2.3.1.51
   fa6coa + 1-isohexadecanoyl-sn-glycerol 3-phosphate → CoA + H+ + 1,2-diisohexadecanoyl-sn-glycerol 3-phosphate  (cytosol)
   Genes: AKJ08_RS10920 and AKJ08_RS00895 and AKJ08_RS14285 and AKJ08_RS00300

3. isohexadecanoyl-phosphatidate cytidylyltransferase (rxn10225_c0), EC 2.7.7.41
   CTP + 1,2-diisohexadecanoyl-sn-glycerol 3-phosphate ⇌ PPi + H+ + CDP-1,2-diisohexadecanoylglycerol  (cytosol)
   Genes: AKJ08_RS08575

4. isohexadecanoyl-CDPdiacylglycerol-serine O-phosphatidyltransferase (rxn10231_c0), EC 2.7.8.8
   L-Serine + CDP-1,2-diisohexadecanoylglycerol → CMP + 2 H+ + Diisohexadecanoylphosphatidylserine  (cytosol)
   Genes: AKJ08_RS10320 and AKJ08_RS10695

5. isohexadecanoyl-phosphatidylserine decarboxylase (rxn10237_c0), EC 4.1.1.65
   2 H+ + Diisohexadecanoylphosphatidylserine ⇌ CO2 + Diisohexadecanoylphosphatidylethanolamine  (cytosol)
   Genes: AKJ08_RS09435

6. isohexadecanoyl-CDPdiacylglycerol:sn-glycerol-3-phosphate 3-phosphatidyltransferase (rxn10264_c0), EC 2.7.8.5
   Glycerol-3-phosphate + CDP-1,2-diisohexadecanoylglycerol ⇌ CMP + Diisohexadecanoylphosphatidylglycerophosphate  (cytosol)
   Genes: AKJ08_RS04485 and AKJ08_RS06850

7. isohexadecanoyl-Phosphatidylglycerophosphate phosphohydrolase (rxn10270_c0), EC 3.1.3.27
   H2O + Diisohexadecanoylphosphatidylglycerophosphate → Phosphate + H+ + Diisohexadecanoylphosphatidylglycerol  (cytosol)
   Genes: AKJ08_RS10700

8. isohexadecanoyl-cardiolipin synthase (rxn10342_c0)
   2 Diisohexadecanoylphosphatidylglycerol ⇌ Glycerol + Isohexadecanoylcardiolipin (B. subtilis)  (cytosol)
   Genes: AKJ08_RS06935

9. stearoyl-cardiolipin synthase (rxn10336_c0)
   2 Phosphatidylglycerol dioctadecanoyl ⇌ Glycerol + Stearoylcardiolipin (B. subtilis)  (cytosol)
   Genes: AKJ08_RS06935

10. isoheptadecanoyl-cardiolipin synthase (rxn10337_c0)
   2 Diisoheptadecanoylphosphatidylglycerol ⇌ Glycerol + Isoheptadecanoylcardiolipin (B. subtilis)  (cytosol)
   Genes: AKJ08_RS06935

11. anteisoheptadecanoyl-cardiolipin synthase (rxn10338_c0)
   2 Dianteisoheptadecanoylphosphatidylglycerol ⇌ Glycerol + Anteisoheptadecanoylcardiolipin (B. subtilis)  (cytosol)
   Genes: AKJ08_RS06935

12. myristoyl-cardiolipin synthase (rxn10335_c0)
   2 Phosphatidylglycerol ditetradecanoyl ⇌ Glycerol + Myristoylcardiolipin (B. subtilis)  (cytosol)
   Genes: AKJ08_RS06935

13. isopentadecanoyl-cardiolipin synthase (rxn10340_c0)
   2 Diisopentadecanoylphosphatidylglycerol ⇌ Glycerol + Isopentadecanoylcardiolipin (B. subtilis)  (cytosol)
   Genes: AKJ08_RS06935

14. palmitoyl-cardiolipin synthase (rxn10334_c0)
   2 Phosphatidylglycerol dihexadecanoyl ⇌ Glycerol + Palmitoylcardiolipin (B. subtilis)  (cytosol)
   Genes: AKJ08_RS06935

15. isotetradecanoyl-cardiolipin synthase (rxn10339_c0)
   2 Diisotetradecanoylphosphatidylglycerol ⇌ Glycerol + Isotetradecanoylcardiolipin (B. subtilis)  (cytosol)
   Genes: AKJ08_RS06935

16. anteisopentadecanoyl-cardiolipin synthase (rxn10341_c0)
   2 Dianteisopentadecanoylphosphatidylglycerol ⇌ Glycerol + Anteisopentadecanoylcardiolipin (B. subtilis)  (cytosol)
   Genes: AKJ08_RS06935

17. GramNegativeBiomass auto biomass (bio1_biomass)
   35.5403 H2O + 40.1102 ATP + 0.00309647 NAD + 0.00309647 NADP + 0.00309647 CoA + 0.00309647 FAD + 0.00309647 Pyridoxal phosphate + 0.00309647 S-Adenosyl-L-methionine + 0.219088 L-Glutamate + 0.00309647 Heme + 0.00309647 Mn2+ + 0.50987 Glycine + 0.00309647 Zn2+ + 0.427934 L-Alanine + 0.135407 GTP + 0.285438 L-Lysine + 0.200831 L-Aspartate + 0.00309647 GSH + 0.00309647 Sulfate + 0.246697 L-Arginine + 0.0841036 CTP + 0.219088 L-Glutamine + 0.179456 L-Serine + 0.00309647 TPP + 0.00309647 Cu2+ + 0.127801 L-Methionine + 0.0908319 UTP + 0.00309647 Ca2+ + 0.0472019 L-Tryptophan + 0.154519 L-Phenylalanine + 0.120677 L-Tyrosine + 0.0761465 L-Cysteine + 0.00309647 Tetrahydrofolate + 0.00309647 Cl- + 0.375389 L-Leucine + 0.00996291 dATP + 0.00309647 Putrescine + 0.0792636 L-Histidine + 0.184355 L-Proline + 0.200831 L-Asparagine + 0.00309647 Co2+ + 0.352233 L-Valine + 0.211073 L-Threonine + 0.00309647 Calomide + 0.00309647 10-Formyltetrahydrofolate + 0.00309647 K+ + 0.00309647 Riboflavin + 0.0220722 dGTP + 0.00309647 Mg + 0.00309647 Spermidine + 0.241799 L-Isoleucine + 0.00309647 5-Methyltetrahydrofolate + 0.0220722 dCTP + 0.00996291 TTP + 0.00309647 Siroheme + 0.0250106 Bactoprenyl diphosphate + 0.00309647 Fe2+ + 0.00309647 fe3 + 0.00309647 ACP + 0.00309647 2-Demethylmenaquinone 8 + 0.0250106 core oligosaccharide lipid A + 0.00309647 Menaquinone 8 + 0.010648 phosphatidylethanolamine dioctadecanoyl + 0.010648 Phosphatidylglycerol dioctadecanoyl + 0.00309647 Ubiquinone-8 + 0.0250106 Peptidoglycan polymer (n subunits) + 0.010648 Diisoheptadecanoylphosphatidylethanolamine + 0.010648 Dianteisoheptadecanoylphosphatidylethanolamine + 0.010648 Diisoheptadecanoylphosphatidylglycerol + 0.010648 Dianteisoheptadecanoylphosphatidylglycerol + 0.010648 Stearoylcardiolipin (B. subtilis) + 0.010648 Isoheptadecanoylcardiolipin (B. subtilis) + 0.010648 Anteisoheptadecanoylcardiolipin (B. subtilis) + Protein biosynthesis + DNA replication + RNA transcription → 40 ADP + 39.9969 Phosphate + 0.484588 PPi + 40 H+ + 0.00309647 Dimethylbenzimidazole + 0.00309647 Cobinamide + Biomass + 0.00309647 apo-ACP + 0.0250106 Peptidoglycan polymer (n-1 subunits)  (cytosol)

18. Peptidoglycan subunit synthesis (rxn10199_c0)
   Undecaprenyl-diphospho-N-acetylmuramoyl--N-acetylglucosamine-L-ala-D-glu-meso-2-6-diaminopimeloyl-D-ala-D-ala + Peptidoglycan polymer (n-1 subunits) ⇌ Bactoprenyl diphosphate + Peptidoglycan polymer (n subunits)  (cytosol)
   Genes: AKJ08_RS11170 and AKJ08_RS04220 and AKJ08_RS09240

19. isohexadecanoyl-glycerol-3-phosphate O-acyltransferase (rxn10210_c0), EC 2.3.1.15
   Glycerol-3-phosphate + fa6coa → CoA + 1-isohexadecanoyl-sn-glycerol 3-phosphate  (cytosol)
   Genes: AKJ08_RS01525 or (AKJ08_RS08000 and AKJ08_RS02430)

20. 14-methyl-pentadecanoyl-ACP:[acyl-carrier-protein] transferase (rxn05456_c0), EC 2.3.1.0
   CoA + 2 H+ + 14-methyl-pentadecanoyl-ACP ⇌ fa6coa + ACP  (cytosol)
   Genes: AKJ08_RS07995

21. [Acyl-carrier-protein] acetyltransferase (rxn05457_c0)
   CoA + Myristoyl-ACP ⇌ Myristoyl-CoA + ACP  (cytosol)
   Genes: AKJ08_RS07995

22. myristoyl-glycerol-3-phosphate O-acyltransferase (rxn10203_c0), EC 2.3.1.15
   Glycerol-3-phosphate + Myristoyl-CoA → CoA + 1-tetradecanoyl-sn-glycerol 3-phosphate  (cytosol)
   Genes: AKJ08_RS01525 or (AKJ08_RS08000 and AKJ08_RS02430)

23. myristoyl-1-acylglycerol-3-phosphate O-acyltransferase (rxn10212_c0), EC 2.3.1.51
   H+ + Myristoyl-CoA + 1-tetradecanoyl-sn-glycerol 3-phosphate → CoA + 1,2-ditetradecanoyl-sn-glycerol 3-phosphate  (cytosol)
   Genes: AKJ08_RS00300 and AKJ08_RS00895 and AKJ08_RS14285 and AKJ08_RS10920

24. stearyl-ACP:[acyl-carrier-protein] transferase (rxn05459_c0), EC 2.3.1.3
   CoA + H+ + Octodecanoyl-ACP ⇌ strcoa + ACP  (cytosol)
   Genes: AKJ08_RS07995

25. stearoyl-1-acylglycerol-3-phosphate O-acyltransferase (rxn10213_c0), EC 2.3.1.51
   H+ + strcoa + 1-octadecanoyl-sn-glycerol 3-phosphate → CoA + 1,2-dioctadecanoyl-sn-glycerol 3-phosphate  (cytosol)
   Genes: AKJ08_RS10920 and AKJ08_RS00895 and AKJ08_RS14285 and AKJ08_RS00300

26. 13-methyl-tetra-decanoyl-ACP:[acyl-carrier-protein] transferase (rxn05453_c0), EC 2.3.1.0
   CoA + 2 H+ + 13-methyl-tetra-decanoyl-ACP ⇌ fa3coa + ACP  (cytosol)
   Genes: AKJ08_RS07995

27. isopentadecanoyl-glycerol-3-phosphate O-acyltransferase (rxn10208_c0), EC 2.3.1.15
   Glycerol-3-phosphate + fa3coa → CoA + 1-isopentadecanoyl-sn-glycerol 3-phosphate  (cytosol)
   Genes: AKJ08_RS01525 or (AKJ08_RS08000 and AKJ08_RS02430)

28. isopentadecanoyl-1-acylglycerol-3-phosphate O-acyltransferase (rxn10217_c0), EC 2.3.1.51
   fa3coa + 1-isopentadecanoyl-sn-glycerol 3-phosphate → CoA + H+ + 1,2-diisopentadecanoyl-sn-glycerol 3-phosphate  (cytosol)
   Genes: AKJ08_RS10920 and AKJ08_RS00895 and AKJ08_RS14285 and AKJ08_RS00300

29. isopentadecanoyl-phosphatidate cytidylyltransferase (rxn10223_c0), EC 2.7.7.41
   CTP + 1,2-diisopentadecanoyl-sn-glycerol 3-phosphate ⇌ PPi + H+ + CDP-1,2-diisopentadecanoylglycerol  (cytosol)
   Genes: AKJ08_RS08575

30. isopentadecanoyl-CDPdiacylglycerol:sn-glycerol-3-phosphate 3-phosphatidyltransferase (rxn10262_c0), EC 2.7.8.5
   Glycerol-3-phosphate + CDP-1,2-diisopentadecanoylglycerol ⇌ CMP + Diisopentadecanoylphosphatidylglycerophosphate  (cytosol)
   Genes: AKJ08_RS04485 and AKJ08_RS06850

31. isopentadecanoyl-Phosphatidylglycerophosphate phosphohydrolase (rxn10268_c0), EC 3.1.3.27
   H2O + Diisopentadecanoylphosphatidylglycerophosphate → Phosphate + H+ + Diisopentadecanoylphosphatidylglycerol  (cytosol)
   Genes: AKJ08_RS10700

32. isopentadecanoyl-CDPdiacylglycerol-serine O-phosphatidyltransferase (rxn10229_c0), EC 2.7.8.8
   L-Serine + CDP-1,2-diisopentadecanoylglycerol → CMP + 2 H+ + Diisopentadecanoylphosphatidylserine  (cytosol)
   Genes: AKJ08_RS10320 and AKJ08_RS10695

33. isopentadecanoyl-phosphatidylserine decarboxylase (rxn10235_c0), EC 4.1.1.65
   2 H+ + Diisopentadecanoylphosphatidylserine ⇌ CO2 + Diisopentadecanoylphosphatidylethanolamine  (cytosol)
   Genes: AKJ08_RS09435

34. 2-methylbutanoyl-CoA:[acyl-carrier-protein] transferase (rxn05358_c0), EC 2.3.1.0
   2-Methylbutyryl-CoA + ACP ⇌ CoA + H+ + 2-methylbutyryl-ACP  (cytosol)
   Genes: AKJ08_RS07995

35. 4-methyl-3-oxo-hexanoyl-ACP:malonyl-[acyl-carrier-protein] C-acyltransferase (decarboxylating) (rxn05359_c0), EC 2.3.1.0
   Malonyl-acyl-carrierprotein- + 2-methylbutyryl-ACP → CO2 + ACP + 4-methyl-3-oxo-hexanoyl-ACP  (cytosol)
   Genes: AKJ08_RS07980 and AKJ08_RS13570

36. 2-methylpropionyl-CoA:[acyl-carrier-protein] transferase (rxn05408_c0), EC 2.3.1.0
   Isobutyryl-CoA + ACP ⇌ CoA + H+ + isobutyryl-ACP  (cytosol)
   Genes: AKJ08_RS07995

37. 2-methylpropionyl-ACP:malonyl-[acyl-carrier-protein] C-acyltransferase (decarboxylating) (rxn05409_c0), EC 2.3.1.0
   Malonyl-acyl-carrierprotein- + isobutyryl-ACP → CO2 + ACP + 4-methyl-3-oxo-pentanoyl-ACP  (cytosol)
   Genes: AKJ08_RS07980 and AKJ08_RS13570

38. 14-methyl-hexa-decanoyl-ACP:[acyl-carrier-protein] transferase (rxn05452_c0), EC 2.3.1.0
   CoA + 2 H+ + 14-methyl-hexa-decanoyl-ACP ⇌ fa12coa + ACP  (cytosol)
   Genes: AKJ08_RS07995

39. anteisoheptadecanoyl-1-acylglycerol-3-phosphate O-acyltransferase (rxn10215_c0), EC 2.3.1.51
   fa12coa + 1-anteisoheptadecanoyl-sn-glycerol 3-phosphate → CoA + H+ + 1,2-dianteisoheptadecanoyl-sn-glycerol 3-phosphate  (cytosol)
   Genes: AKJ08_RS10920 and AKJ08_RS00895 and AKJ08_RS14285 and AKJ08_RS00300

40. anteisoheptadecanoyl-phosphatidate cytidylyltransferase (rxn10221_c0), EC 2.7.7.41
   CTP + 1,2-dianteisoheptadecanoyl-sn-glycerol 3-phosphate ⇌ PPi + H+ + CDP-1,2-dianteisoheptadecanoylglycerol  (cytosol)
   Genes: AKJ08_RS08575

41. anteisoheptadecanoyl-CDPdiacylglycerol-serine O-phosphatidyltransferase (rxn10227_c0), EC 2.7.8.8
   L-Serine + CDP-1,2-dianteisoheptadecanoylglycerol → CMP + 2 H+ + Dianteisoheptadecanoylphosphatidylserine  (cytosol)
   Genes: AKJ08_RS10320 and AKJ08_RS10695

42. anteisoheptadecanoyl-phosphatidylserine decarboxylase (rxn10233_c0), EC 4.1.1.65
   2 H+ + Dianteisoheptadecanoylphosphatidylserine ⇌ CO2 + Dianteisoheptadecanoylphosphatidylethanolamine  (cytosol)
   Genes: AKJ08_RS09435

43. anteisoheptadecanoyl-CDPdiacylglycerol:sn-glycerol-3-phosphate 3-phosphatidyltransferase (rxn10260_c0), EC 2.7.8.5
   Glycerol-3-phosphate + CDP-1,2-dianteisoheptadecanoylglycerol ⇌ CMP + Dianteisoheptadecanoylphosphatidylglycerophosphate  (cytosol)
   Genes: AKJ08_RS04485 and AKJ08_RS06850

44. anteisoheptadecanoyl-Phosphatidylglycerophosphate phosphohydrolase (rxn10266_c0), EC 3.1.3.27
   H2O + Dianteisoheptadecanoylphosphatidylglycerophosphate → Phosphate + H+ + Dianteisoheptadecanoylphosphatidylglycerol  (cytosol)
   Genes: AKJ08_RS10700

45. anteisoheptadecanoyl-glycerol-3-phosphate O-acyltransferase (rxn10206_c0), EC 2.3.1.15
   Glycerol-3-phosphate + fa12coa → CoA + 1-anteisoheptadecanoyl-sn-glycerol 3-phosphate  (cytosol)
   Genes: AKJ08_RS01525 or (AKJ08_RS08000 and AKJ08_RS02430)

46. 12-methyl-tetra-decanoyl-ACP:[acyl-carrier-protein] transferase (rxn05451_c0), EC 2.3.1.0
   CoA + 2 H+ + 12-methyl-tetra-decanoyl-ACP ⇌ fa4coa + ACP  (cytosol)
   Genes: AKJ08_RS07995

47. anteisopentadecanoyl-glycerol-3-phosphate O-acyltransferase (rxn10209_c0), EC 2.3.1.15
   Glycerol-3-phosphate + fa4coa → CoA + 1-anteisopentadecanoyl-sn-glycerol 3-phosphate  (cytosol)
   Genes: AKJ08_RS01525 or (AKJ08_RS08000 and AKJ08_RS02430)

48. anteisopentadecanoyl-1-acylglycerol-3-phosphate O-acyltransferase (rxn10218_c0), EC 2.3.1.51
   fa4coa + 1-anteisopentadecanoyl-sn-glycerol 3-phosphate → CoA + H+ + 1,2-dianteisopentadecanoyl-sn-glycerol 3-phosphate  (cytosol)
   Genes: AKJ08_RS00300 and AKJ08_RS00895 and AKJ08_RS14285 and AKJ08_RS10920

49. anteisopentadecanoyl-phosphatidate cytidylyltransferase (rxn10224_c0), EC 2.7.7.41
   CTP + 1,2-dianteisopentadecanoyl-sn-glycerol 3-phosphate ⇌ PPi + H+ + CDP-1,2-dianteisopentadecanoylglycerol  (cytosol)
   Genes: AKJ08_RS08575

50. anteisopentadecanoyl-CDPdiacylglycerol-serine O-phosphatidyltransferase (rxn10230_c0), EC 2.7.8.8
   L-Serine + CDP-1,2-dianteisopentadecanoylglycerol → CMP + 2 H+ + Dianteisopentadecanoylphosphatidylserine  (cytosol)
   Genes: AKJ08_RS10320 and AKJ08_RS10695

51. anteisopentadecanoyl-phosphatidylserine decarboxylase (rxn10236_c0), EC 4.1.1.65
   2 H+ + Dianteisopentadecanoylphosphatidylserine ⇌ CO2 + Dianteisopentadecanoylphosphatidylethanolamine  (cytosol)
   Genes: AKJ08_RS09435

52. anteisopentadecanoyl-CDPdiacylglycerol:sn-glycerol-3-phosphate 3-phosphatidyltransferase (rxn10263_c0), EC 2.7.8.5
   Glycerol-3-phosphate + CDP-1,2-dianteisopentadecanoylglycerol ⇌ CMP + Dianteisopentadecanoylphosphatidylglycerophosphate  (cytosol)
   Genes: AKJ08_RS04485 and AKJ08_RS06850

53. anteisopentadecanoyl-Phosphatidylglycerophosphate phosphohydrolase (rxn10269_c0), EC 3.1.3.27
   H2O + Dianteisopentadecanoylphosphatidylglycerophosphate → Phosphate + H+ + Dianteisopentadecanoylphosphatidylglycerol  (cytosol)
   Genes: AKJ08_RS10700

54. 12-methyl-tridecanoyl-ACP:[acyl-carrier-protein] transferase (rxn05455_c0), EC 2.3.1.0
   CoA + 2 H+ + 12-methyl-tridecanoyl-ACP ⇌ fa1coa + ACP  (cytosol)
   Genes: AKJ08_RS07995

55. isotetradecanoyl-1-acylglycerol-3-phosphate O-acyltransferase (rxn10216_c0), EC 2.3.1.51
   fa1coa + 1-isotetradecanoyl-sn-glycerol 3-phosphate → CoA + H+ + 1,2-diisotetradecanoyl-sn-glycerol 3-phosphate  (cytosol)
   Genes: AKJ08_RS10920 and AKJ08_RS00895 and AKJ08_RS14285 and AKJ08_RS00300

56. isotetradecanoyl-phosphatidate cytidylyltransferase (rxn10222_c0), EC 2.7.7.41
   CTP + 1,2-diisotetradecanoyl-sn-glycerol 3-phosphate ⇌ PPi + H+ + CDP-1,2-diisotetradecanoylglycerol  (cytosol)
   Genes: AKJ08_RS08575

57. isotetradecanoyl-CDPdiacylglycerol-serine O-phosphatidyltransferase (rxn10228_c0), EC 2.7.8.8
   L-Serine + CDP-1,2-diisotetradecanoylglycerol → CMP + 2 H+ + Diisotetradecanoylphosphatidylserine  (cytosol)
   Genes: AKJ08_RS10320 and AKJ08_RS10695

58. isotetradecanoyl-phosphatidylserine decarboxylase (rxn10234_c0), EC 4.1.1.65
   2 H+ + Diisotetradecanoylphosphatidylserine ⇌ CO2 + Diisotetradecanoylphosphatidylethanolamine  (cytosol)
   Genes: AKJ08_RS09435

59. isotetradecanoyl-CDPdiacylglycerol:sn-glycerol-3-phosphate 3-phosphatidyltransferase (rxn10261_c0), EC 2.7.8.5
   Glycerol-3-phosphate + CDP-1,2-diisotetradecanoylglycerol ⇌ CMP + Diisotetradecanoylphosphatidylglycerophosphate  (cytosol)
   Genes: AKJ08_RS04485 and AKJ08_RS06850

60. isotetradecanoyl-Phosphatidylglycerophosphate phosphohydrolase (rxn10267_c0), EC 3.1.3.27
   H2O + Diisotetradecanoylphosphatidylglycerophosphate → Phosphate + H+ + Diisotetradecanoylphosphatidylglycerol  (cytosol)
   Genes: AKJ08_RS10700

61. isotetradecanoyl-glycerol-3-phosphate O-acyltransferase (rxn10207_c0), EC 2.3.1.15
   Glycerol-3-phosphate + fa1coa → CoA + 1-isotetradecanoyl-sn-glycerol 3-phosphate  (cytosol)
   Genes: AKJ08_RS01525 or (AKJ08_RS08000 and AKJ08_RS02430)

62. 15-methyl-hexa-decanoyl-ACP:[acyl-carrier-protein] transferase (rxn05454_c0), EC 2.3.1.0
   CoA + 2 H+ + 15-methyl-hexa-decanoyl-ACP ⇌ fa11coa + ACP  (cytosol)
   Genes: AKJ08_RS07995

63. isoheptadecanoyl-glycerol-3-phosphate O-acyltransferase (rxn10205_c0), EC 2.3.1.15
   Glycerol-3-phosphate + fa11coa → CoA + 1-isoheptadecanoyl-sn-glycerol 3-phosphate  (cytosol)
   Genes: AKJ08_RS01525 or (AKJ08_RS08000 and AKJ08_RS02430)

64. isoheptadecanoyl-1-acylglycerol-3-phosphate O-acyltransferase (rxn10214_c0), EC 2.3.1.51
   fa11coa + 1-isoheptadecanoyl-sn-glycerol 3-phosphate → CoA + H+ + 1,2-diisoheptadecanoyl-sn-glycerol 3-phosphate  (cytosol)
   Genes: AKJ08_RS10920 and AKJ08_RS00895 and AKJ08_RS14285 and AKJ08_RS00300

65. isoheptadecanoyl-phosphatidate cytidylyltransferase (rxn10220_c0), EC 2.7.7.41
   CTP + 1,2-diisoheptadecanoyl-sn-glycerol 3-phosphate ⇌ PPi + H+ + CDP-1,2-diisoheptadecanoylglycerol  (cytosol)
   Genes: AKJ08_RS08575

66. isoheptadecanoyl-CDPdiacylglycerol-serine O-phosphatidyltransferase (rxn10226_c0), EC 2.7.8.8
   L-Serine + CDP-1,2-diisoheptadecanoylglycerol → CMP + 2 H+ + Diisoheptadecanoylphosphatidylserine  (cytosol)
   Genes: AKJ08_RS10320 and AKJ08_RS10695

67. isoheptadecanoyl-phosphatidylserine decarboxylase (rxn10232_c0), EC 4.1.1.65
   2 H+ + Diisoheptadecanoylphosphatidylserine ⇌ CO2 + Diisoheptadecanoylphosphatidylethanolamine  (cytosol)
   Genes: AKJ08_RS09435

68. isoheptadecanoyl-CDPdiacylglycerol:sn-glycerol-3-phosphate 3-phosphatidyltransferase (rxn10259_c0), EC 2.7.8.5
   Glycerol-3-phosphate + CDP-1,2-diisoheptadecanoylglycerol ⇌ CMP + Diisoheptadecanoylphosphatidylglycerophosphate  (cytosol)
   Genes: AKJ08_RS04485 and AKJ08_RS06850

69. isoheptadecanoyl-Phosphatidylglycerophosphate phosphohydrolase (rxn10265_c0), EC 3.1.3.27
   H2O + Diisoheptadecanoylphosphatidylglycerophosphate → Phosphate + H+ + Diisoheptadecanoylphosphatidylglycerol  (cytosol)
   Genes: AKJ08_RS10700

70. 3-methylbutanoyl-CoA:[acyl-carrier-protein] transferase (rxn05383_c0), EC 2.3.1.0
   Isovaleryl-CoA + ACP ⇌ CoA + H+ + isovaleryl-ACP  (cytosol)
   Genes: AKJ08_RS07995

71. 3-methylbutanoyl-ACP:malonyl-[acyl-carrier-protein] C-acyltransferase (decarboxylating) (rxn05384_c0), EC 2.3.1.0
   Malonyl-acyl-carrierprotein- + isovaleryl-ACP → CO2 + ACP + 5-methyl-3-oxo-hexanoyl-ACP  (cytosol)
   Genes: AKJ08_RS07980 and AKJ08_RS13570

72. 5-methyl-3-oxo-hexanoyl-ACP:NADP+ oxidoreductase (rxn05385_c0), EC 1.1.1.0
   NADPH + H+ + 5-methyl-3-oxo-hexanoyl-ACP ⇌ NADP + 5-methyl-3-hydroxy-hexanoyl-ACP  (cytosol)
   Genes: AKJ08_RS01805 and AKJ08_RS07990 and AKJ08_RS01620 and AKJ08_RS07285 and AKJ08_RS16330 and AKJ08_RS11975 and AKJ08_RS12700 and AKJ08_RS12950 and AKJ08_RS07480 and AKJ08_RS14500 and AKJ08_RS11425 and AKJ08_RS15100

73. 5-methyl-3-hydroxy-hexanoyl-ACP hydro-lyase (rxn05386_c0), EC 4.2.1.0
   5-methyl-3-hydroxy-hexanoyl-ACP → H2O + 5-methyl-trans-hex-2-enoyl-ACP  (cytosol)

74. 5-methyl-trans-hex-2-enoyl-ACP:NAD+ oxidoreductase (A-specific) (rxn05439_c0), EC 1.3.1.0
   NADH + H+ + 5-methyl-trans-hex-2-enoyl-ACP → NAD + 5-methyl-hexanoyl-ACP  (cytosol)
   Genes: AKJ08_RS07755 and AKJ08_RS15425

75. 5-methyl-hexanoyl-ACP:malonyl-[acyl-carrier-protein] C-acyltransferase (decarboxylating) (rxn05388_c0), EC 2.3.1.0
   Malonyl-acyl-carrierprotein- + 5-methyl-hexanoyl-ACP → CO2 + ACP + 7-methyl-3-oxo-octanoyl-ACP  (cytosol)
   Genes: AKJ08_RS07980 and AKJ08_RS13570

76. 7-methyl-3-oxo-octanoyl-ACP:NADP+ oxidoreductase (rxn05389_c0), EC 1.1.1.0
   NADPH + H+ + 7-methyl-3-oxo-octanoyl-ACP ⇌ NADP + 7-methyl-3-hydroxy-octanoyl-ACP  (cytosol)
   Genes: AKJ08_RS15100 and AKJ08_RS01805 and AKJ08_RS07990 and AKJ08_RS01620 and AKJ08_RS07285 and AKJ08_RS16330 and AKJ08_RS11975 and AKJ08_RS12700 and AKJ08_RS12950 and AKJ08_RS14500 and AKJ08_RS11425 and AKJ08_RS07480

77. 7-methyl-3-hydroxy-octanoyl-ACP hydro-lyase (rxn05390_c0), EC 4.2.1.0
   7-methyl-3-hydroxy-octanoyl-ACP → H2O + 7-methyl-trans-oct-2-enoyl-ACP  (cytosol)

78. 7-methyl-trans-oct-2-enoyl-ACP:NAD+ oxidoreductase (A-specific) (rxn05440_c0), EC 1.3.1.0
   NADH + H+ + 7-methyl-trans-oct-2-enoyl-ACP → NAD + 7-methyl-octanoyl-ACP  (cytosol)
   Genes: AKJ08_RS07755 and AKJ08_RS15425

79. 7-methyl-octanoyl-ACP:malonyl-[acyl-carrier-protein] C-acyltransferase (decarboxylating) (rxn05392_c0), EC 2.3.1.0
   Malonyl-acyl-carrierprotein- + 7-methyl-octanoyl-ACP → CO2 + ACP + 9-methyl-3-oxo-decanoyl-ACP  (cytosol)
   Genes: AKJ08_RS07980 and AKJ08_RS13570

80. 9-methyl-3-oxo-decanoyl-ACP:NADP+ oxidoreductase (rxn05393_c0), EC 1.1.1.0
   NADPH + H+ + 9-methyl-3-oxo-decanoyl-ACP ⇌ NADP + 9-methyl-3-hydroxy-decanoyl-ACP  (cytosol)
   Genes: AKJ08_RS01805 and AKJ08_RS07990 and AKJ08_RS01620 and AKJ08_RS07285 and AKJ08_RS16330 and AKJ08_RS11975 and AKJ08_RS12700 and AKJ08_RS12950 and AKJ08_RS07480 and AKJ08_RS14500 and AKJ08_RS11425 and AKJ08_RS15100

81. 9-methyl-3-hydroxy-decanoyl-ACP hydro-lyase (rxn05394_c0), EC 4.2.1.0
   9-methyl-3-hydroxy-decanoyl-ACP → H2O + 9-methyl-trans-dec-2-enoyl-ACP  (cytosol)

82. 9-methyl-trans-dec-2-enoyl-ACP:NAD+ oxidoreductase (A-specific) (rxn05441_c0), EC 1.3.1.0
   NADH + H+ + 9-methyl-trans-dec-2-enoyl-ACP → NAD + 9-methyl-decanoyl-ACP  (cytosol)
   Genes: AKJ08_RS07755 and AKJ08_RS15425

83. 9-methyl-decanoyl-ACP:malonyl-[acyl-carrier-protein] C-acyltransferase (decarboxylating) (rxn05396_c0), EC 2.3.1.0
   Malonyl-acyl-carrierprotein- + 9-methyl-decanoyl-ACP → CO2 + ACP + 11-methyl-3-oxo-dodecanoyl-ACP  (cytosol)
   Genes: AKJ08_RS07980 and AKJ08_RS13570

84. 11-methyl-3-oxo-dodecanoyl-ACP:NADP+ oxidoreductase (rxn05397_c0), EC 1.1.1.0
   NADPH + H+ + 11-methyl-3-oxo-dodecanoyl-ACP ⇌ NADP + 11-methyl-3-hydroxy-dodecanoyl-ACP  (cytosol)
   Genes: AKJ08_RS15100 and AKJ08_RS01805 and AKJ08_RS07990 and AKJ08_RS01620 and AKJ08_RS07285 and AKJ08_RS16330 and AKJ08_RS11975 and AKJ08_RS12700 and AKJ08_RS12950 and AKJ08_RS14500 and AKJ08_RS11425 and AKJ08_RS07480

85. 11-methyl-3-hydroxy-dodecanoyl-ACP hydro-lyase (rxn05398_c0), EC 4.2.1.0
   11-methyl-3-hydroxy-dodecanoyl-ACP → H2O + 11-methyl-trans-dodec-2-enoyl-ACP  (cytosol)

86. 11-methyl-trans-dodec-2-enoyl-ACP:NAD+ oxidoreductase (A-specific) (rxn05442_c0), EC 1.3.1.0
   NADH + H+ + 11-methyl-trans-dodec-2-enoyl-ACP → NAD + 11-methyl-dodecanoyl-ACP  (cytosol)
   Genes: AKJ08_RS07755 and AKJ08_RS15425

87. 11-methyl-dodecanoyl-ACP:malonyl-[acyl-carrier-protein] C-acyltransferase (decarboxylating) (rxn05400_c0), EC 2.3.1.0
   Malonyl-acyl-carrierprotein- + 11-methyl-dodecanoyl-ACP → CO2 + ACP + 13-methyl-3-oxo-tetra-decanoyl-ACP  (cytosol)
   Genes: AKJ08_RS07980 and AKJ08_RS13570

88. 13-methyl-3-oxo-tetra-decanoyl-ACP:NADP+ oxidoreductase (rxn05401_c0), EC 1.1.1.0
   NADPH + H+ + 13-methyl-3-oxo-tetra-decanoyl-ACP ⇌ NADP + 13-methyl-3-hydroxy-tetra-decanoyl-ACP  (cytosol)
   Genes: AKJ08_RS15100 and AKJ08_RS01805 and AKJ08_RS07990 and AKJ08_RS01620 and AKJ08_RS07285 and AKJ08_RS16330 and AKJ08_RS11975 and AKJ08_RS12700 and AKJ08_RS12950 and AKJ08_RS14500 and AKJ08_RS11425 and AKJ08_RS07480

89. 13-methyl-3-hydroxy-tetra-decanoyl-ACP hydro-lyase (rxn05402_c0), EC 4.2.1.0
   13-methyl-3-hydroxy-tetra-decanoyl-ACP → H2O + 13-methyl-trans-tetra-dec-2-enoyl-ACP  (cytosol)

90. 13-methyl-trans-tetra-dec-2-enoyl-ACP:NAD+ oxidoreductase (A-specific) (rxn05443_c0), EC 1.3.1.0
   NADH + H+ + 13-methyl-trans-tetra-dec-2-enoyl-ACP → NAD + 13-methyl-tetra-decanoyl-ACP  (cytosol)
   Genes: AKJ08_RS07755 and AKJ08_RS15425

91. 13-methyl-tetra-decanoyl-ACP:malonyl-[acyl-carrier-protein] C-acyltransferase (decarboxylating) (rxn05404_c0), EC 2.3.1.0
   Malonyl-acyl-carrierprotein- + 13-methyl-tetra-decanoyl-ACP → CO2 + ACP + 15-methyl-3-oxo-hexa-decanoyl-ACP  (cytosol)
   Genes: AKJ08_RS07980 and AKJ08_RS13570

92. 15-methyl-3-oxo-hexa-decanoyl-ACP:NADP+ oxidoreductase (rxn05405_c0), EC 1.1.1.0
   NADPH + H+ + 15-methyl-3-oxo-hexa-decanoyl-ACP ⇌ NADP + 15-methyl-3-hydroxy-hexa-decanoyl-ACP  (cytosol)
   Genes: AKJ08_RS15100 and AKJ08_RS01805 and AKJ08_RS07990 and AKJ08_RS01620 and AKJ08_RS07285 and AKJ08_RS16330 and AKJ08_RS11975 and AKJ08_RS12700 and AKJ08_RS12950 and AKJ08_RS14500 and AKJ08_RS11425 and AKJ08_RS07480

93. 15-methyl-3-hydroxy-hexa-decanoyl-ACP hydro-lyase (rxn05406_c0), EC 4.2.1.0
   15-methyl-3-hydroxy-hexa-decanoyl-ACP → H2O + 15-methyl-trans-hexa-dec-2-enoyl-ACP  (cytosol)

94. 15-methyl-trans-hexa-dec-2-enoyl-ACP:NAD+ oxidoreductase (A-specific) (rxn05444_c0), EC 1.3.1.0
   NADH + H+ + 15-methyl-trans-hexa-dec-2-enoyl-ACP → NAD + 15-methyl-hexa-decanoyl-ACP  (cytosol)
   Genes: AKJ08_RS07755 and AKJ08_RS15425

95. 4-methyl-3-oxo-pentanoyl-ACP:NADP+ oxidoreductase (rxn05410_c0), EC 1.1.1.0
   NADPH + H+ + 4-methyl-3-oxo-pentanoyl-ACP ⇌ NADP + 4-methyl-3-hydroxy-pentanoyl-ACP  (cytosol)
   Genes: AKJ08_RS01805 and AKJ08_RS07990 and AKJ08_RS01620 and AKJ08_RS07285 and AKJ08_RS16330 and AKJ08_RS11975 and AKJ08_RS11425 and AKJ08_RS12950 and AKJ08_RS12700 and AKJ08_RS14500 and AKJ08_RS15100 and AKJ08_RS07480

96. 4-methyl-3-oxo-hexanoyl-ACP:NADP+ oxidoreductase (rxn05360_c0), EC 1.1.1.0
   NADPH + H+ + 4-methyl-3-oxo-hexanoyl-ACP ⇌ NADP + 4-methyl-3-hydroxy-hexanoyl-ACP  (cytosol)
   Genes: AKJ08_RS01805 and AKJ08_RS07990 and AKJ08_RS01620 and AKJ08_RS07285 and AKJ08_RS16330 and AKJ08_RS11975 and AKJ08_RS11425 and AKJ08_RS12950 and AKJ08_RS12700 and AKJ08_RS14500 and AKJ08_RS15100 and AKJ08_RS07480

97. 4-methyl-3-hydroxy-hexanoyl-ACP hydro-lyase (rxn05361_c0), EC 4.2.1.0
   4-methyl-3-hydroxy-hexanoyl-ACP → H2O + 4-methyl-trans-hex-2-enoyl-ACP  (cytosol)

98. 4-methyl-trans-hex-2-enoyl-ACP:NAD+ oxidoreductase (A-specific) (rxn05433_c0), EC 1.3.1.0
   NADH + H+ + 4-methyl-trans-hex-2-enoyl-ACP → NAD + 4-methyl-hexanoyl-ACP  (cytosol)
   Genes: AKJ08_RS07755 and AKJ08_RS15425

99. 4-methyl-hexanoyl-ACP:malonyl-[acyl-carrier-protein] C-acyltransferase (decarboxylating) (rxn05363_c0), EC 2.3.1.0
   Malonyl-acyl-carrierprotein- + 4-methyl-hexanoyl-ACP → CO2 + ACP + 6-methyl-3-oxo-octanoyl-ACP  (cytosol)
   Genes: AKJ08_RS07980 and AKJ08_RS13570

100. 6-methyl-3-oxo-octanoyl-ACP:NADP+ oxidoreductase (rxn05364_c0), EC 1.1.1.0
   NADPH + H+ + 6-methyl-3-oxo-octanoyl-ACP ⇌ NADP + 6-methyl-3-hydroxy-octanoyl-ACP  (cytosol)
   Genes: AKJ08_RS01805 and AKJ08_RS07990 and AKJ08_RS01620 and AKJ08_RS07285 and AKJ08_RS16330 and AKJ08_RS11975 and AKJ08_RS12700 and AKJ08_RS12950 and AKJ08_RS07480 and AKJ08_RS14500 and AKJ08_RS11425 and AKJ08_RS15100

101. 6-methyl-3-hydroxy-octanoyl-ACP hydro-lyase (rxn05365_c0), EC 4.2.1.0
   6-methyl-3-hydroxy-octanoyl-ACP → H2O + 6-methyl-trans-oct-2-enoyl-ACP  (cytosol)

102. 6-methyl-trans-oct-2-enoyl-ACP:NAD+ oxidoreductase (A-specific) (rxn05434_c0), EC 1.3.1.0
   NADH + H+ + 6-methyl-trans-oct-2-enoyl-ACP → NAD + 6-methyl-octanoyl-ACP  (cytosol)
   Genes: AKJ08_RS07755 and AKJ08_RS15425